Pathway: Valine, leucine and isoleucine biosynthesis - Sphingomonas sp. LK11
KEGG pathway splk00290
Organism: Sphingomonas sp. LK11 (Prokaryotes > Bacteria > Alphaproteobacteria > Sphingomonas)
Genes are placed on KEGG's reference pathway by orthology. The organism may not use every step.
Class: Metabolism > Amino acid metabolism

[Valine/isoleucine biosynthesis, pyruvate => valine / 2-oxobutanoate => isoleucine (module M00019, complete in this genome)]
(1) Pyruvate => (S)-2-Acetolactate. (S)-2-Acetolactate + CO2 <=> 2 Pyruvate (R00226, EC 2.2.1.6). Catalysed by acetolactate synthase I/II/III large subunit: AV944_14185, AV944_07490; acetolactate synthase I/III small subunit: AV944_14190.
(2) (S)-2-Acetolactate <=> 3-Hydroxy-3-methyl-2-oxobutanoic acid (R05071, EC 1.1.1.86). Catalysed by ketol-acid reductoisomerase: AV944_14195.
(3) 3-Hydroxy-3-methyl-2-oxobutanoic acid <=> (R)-2,3-Dihydroxy-3-methylbutanoate. (R)-2,3-Dihydroxy-3-methylbutanoate + NADP+ <=> 3-Hydroxy-3-methyl-2-oxobutanoic acid + NADPH + H+ (R04440, EC 1.1.1.86). Catalysed by ketol-acid reductoisomerase: AV944_14195.
* Alternative to steps 2-3: (S)-2-Acetolactate => (R)-2,3-Dihydroxy-3-methylbutanoate. (R)-2,3-Dihydroxy-3-methylbutanoate + NADP+ <=> (S)-2-Acetolactate + NADPH + H+ (R04439, EC 1.1.1.86). Catalysed by ketol-acid reductoisomerase: AV944_14195.
(4) (R)-2,3-Dihydroxy-3-methylbutanoate => 3-Methyl-2-oxobutanoic acid. (R)-2,3-Dihydroxy-3-methylbutanoate <=> 3-Methyl-2-oxobutanoic acid + H2O (R04441, EC 4.2.1.9). Catalysed by dihydroxy-acid dehydratase: AV944_11540.
(5) 3-Methyl-2-oxobutanoic acid => L-Valine. L-Valine + 2-Oxoglutarate <=> 3-Methyl-2-oxobutanoic acid + L-Glutamate (R01214, EC 2.6.1.42). Catalysed by branched-chain amino acid aminotransferase: AV944_08410.
(6) New starting compound: 2-Oxobutanoate => (S)-2-Aceto-2-hydroxybutanoate. Pyruvate + 2-Oxobutanoate <=> (S)-2-Aceto-2-hydroxybutanoate + CO2 (R08648, EC 2.2.1.6). Catalysed by acetolactate synthase I/II/III large subunit: AV944_14185, AV944_07490; acetolactate synthase I/III small subunit: AV944_14190.
(7) (S)-2-Aceto-2-hydroxybutanoate <=> (R)-3-Hydroxy-3-methyl-2-oxopentanoate (R05069, EC 1.1.1.86). Catalysed by ketol-acid reductoisomerase: AV944_14195.
(8) (R)-3-Hydroxy-3-methyl-2-oxopentanoate <=> (R)-2,3-Dihydroxy-3-methylpentanoate. (R)-2,3-Dihydroxy-3-methylpentanoate + NADP+ <=> (R)-3-Hydroxy-3-methyl-2-oxopentanoate + NADPH + H+ (R05068, EC 1.1.1.86). Catalysed by ketol-acid reductoisomerase: AV944_14195.
(9) (R)-2,3-Dihydroxy-3-methylpentanoate => (S)-3-Methyl-2-oxopentanoic acid. (R)-2,3-Dihydroxy-3-methylpentanoate <=> (S)-3-Methyl-2-oxopentanoic acid + H2O (R05070, EC 4.2.1.9). Catalysed by dihydroxy-acid dehydratase: AV944_11540.
(10) (S)-3-Methyl-2-oxopentanoic acid => L-Isoleucine. L-Isoleucine + 2-Oxoglutarate <=> (S)-3-Methyl-2-oxopentanoic acid + L-Glutamate (R02199, EC 2.6.1.42). Catalysed by branched-chain amino acid aminotransferase: AV944_08410.

[Leucine biosynthesis, 2-oxoisovalerate => 2-oxoisocaproate (module M00432, complete in this genome)]
(1) 3-Methyl-2-oxobutanoic acid + Acetyl-CoA => alpha-Isopropylmalate. alpha-Isopropylmalate + CoA <=> Acetyl-CoA + 3-Methyl-2-oxobutanoic acid + H2O (R01213, EC 2.3.3.13). Catalysed by 2-isopropylmalate synthase: AV944_14210.
(2) alpha-Isopropylmalate <=> (2R,3S)-3-Isopropylmalate. alpha-Isopropylmalate <=> 2-Isopropylmaleate + H2O (R03968, EC 4.2.1.33). Catalysed by 3-isopropylmalate/(R)-2-methylmalate dehydratase large subunit: AV944_07515; 3-isopropylmalate/(R)-2-methylmalate dehydratase small subunit: AV944_07520. Then: (2R,3S)-3-Isopropylmalate <=> 2-Isopropylmaleate + H2O (R04001, EC 4.2.1.33). Catalysed by 3-isopropylmalate/(R)-2-methylmalate dehydratase large subunit: AV944_07515; 3-isopropylmalate/(R)-2-methylmalate dehydratase small subunit: AV944_07520.
(3) (2R,3S)-3-Isopropylmalate => 4-Methyl-2-oxopentanoate. (2R,3S)-3-Isopropylmalate + NAD+ <=> (2S)-2-Isopropyl-3-oxosuccinate + NADH + H+ (R04426, EC 1.1.1.85). Catalysed by 3-isopropylmalate dehydrogenase: AV944_15690. Then: 4-Methyl-2-oxopentanoate + CO2 <=> (2S)-2-Isopropyl-3-oxosuccinate (R01652). Non-enzymatic.

[Isoleucine biosynthesis, pyruvate => 2-oxobutanoate (module M00535, partly present)]
(1) Pyruvate => (R)-2-Methylmalate. Reaction R07399. No gene is listed for this step.
(2) (R)-2-Methylmalate => 2-Methylmaleate. (R)-2-Methylmalate <=> 2-Methylmaleate + H2O (R03896, EC 4.2.1.35). Catalysed by 3-isopropylmalate/(R)-2-methylmalate dehydratase large subunit: AV944_07515; 3-isopropylmalate/(R)-2-methylmalate dehydratase small subunit: AV944_07520.
(3) 2-Methylmaleate => D-erythro-3-Methylmalate. 2-Methylmaleate + H2O <=> D-erythro-3-Methylmalate (R03898, EC 4.2.1.35). Catalysed by 3-isopropylmalate/(R)-2-methylmalate dehydratase large subunit: AV944_07515; 3-isopropylmalate/(R)-2-methylmalate dehydratase small subunit: AV944_07520.
(4) D-erythro-3-Methylmalate => 2-Oxobutanoate. 2-Oxobutanoate + CO2 + NADH + H+ <=> D-erythro-3-Methylmalate + NAD+ (R00994, EC 1.1.1.85). Catalysed by 3-isopropylmalate dehydrogenase: AV944_15690.

[Further reactions]
* L-Threonine => 2-Oxobutanoate. L-Threonine <=> 2-Oxobutanoate + Ammonia (R00996, EC 4.3.1.19). Catalysed by threonine dehydratase: AV944_13785, AV944_14620.
* 3-Methyl-2-oxobutanoic acid => L-Valine. L-Valine + H2O + NAD+ <=> 3-Methyl-2-oxobutanoic acid + Ammonia + NADH + H+ (R01434, EC 1.4.1.9). Catalysed by leucine dehydrogenase: AV944_16480, AV944_05985.
* (S)-3-Methyl-2-oxopentanoic acid => L-Isoleucine. L-Isoleucine + NAD+ + H2O <=> (S)-3-Methyl-2-oxopentanoic acid + Ammonia + NADH + H+ (R02196, EC 1.4.1.9). Catalysed by leucine dehydrogenase: AV944_16480, AV944_05985.
* L-Leucine <=> 4-Methyl-2-oxopentanoate. L-Leucine + H2O + NAD+ <=> 4-Methyl-2-oxopentanoate + Ammonia + NADH + H+ (R01088, EC 1.4.1.9). Catalysed by leucine dehydrogenase: AV944_16480, AV944_05985.
* L-Leucine <=> 4-Methyl-2-oxopentanoate. L-Leucine + 2-Oxoglutarate <=> 4-Methyl-2-oxopentanoate + L-Glutamate (R01090, EC 2.6.1.42). Catalysed by branched-chain amino acid aminotransferase: AV944_08410.

[Modules complete in this genome]
* Valine/isoleucine biosynthesis, pyruvate => valine / 2-oxobutanoate => isoleucine (M00019)
* Isoleucine biosynthesis, threonine => 2-oxobutanoate => isoleucine (M00570)
* Leucine biosynthesis, 2-oxoisovalerate => 2-oxoisocaproate (M00432)
